Lipids in Polyangium brachysporum DSM 7029
Subsystem of EMBL GEMs Polyangium brachysporum DSM 7029, a genome-scale metabolic model of Polyangium brachysporum DSM 7029. It holds 6 reactions and 4 genes.
The model file names no subsystems; reactions are grouped by the subsystem or pathway that their identifiers have in BiGG, VMH, KEGG or MetaCyc, so a group may be only a fragment of its pathway.

- Acetyl-CoA + Decanoyl CoA <=> 3-Oxododecanoyl-CoA + CoA in the cytosol. Acetyl CoA C acyltransferase  decanoyl CoA (EC 2.3.1.16), encoded by WP_047196410.1.
- Acetyl-CoA + Dodecanoyl CoA n C120CoA <=> 3-Oxotetradecanoyl-CoA + CoA in the cytosol. Acetyl CoA C acyltransferase  dodecanoyl CoA, encoded by WP_047196410.1.
- O2 + 2 2-Methylbutanoyl-CoA => 2 H2O + 2 Trans-2-Methylbut-2-enoyl-CoA in the cytosol. Acyl CoA dehydrogenase  2 methylbutnoyl CoA (EC 1.3.99.2), encoded by WP_047193544.1 or WP_047194772.1.
- NAD+ + Decanoyl CoA <=> Trans-Dec-2-enoyl-CoA + H+ + NADH in the cytosol. Acyl CoA dehydrogenase  decanoyl CoA (EC 1.1.1, 1.3.99.3), encoded by WP_047194772.1.
- NAD+ + Dodecanoyl CoA n C120CoA <=> H+ + NADH + Trans Dodec 2 enoyl CoA in the cytosol. Acyl CoA dehydrogenase  dodecanoyl CoA, encoded by WP_047194772.1.
- NAD+ + 3-Hydroxy-2-methylpropanoate => H+ + NADH + S Methylmalonate semialdehyde in the cytosol. 3 hydroxyacyl CoA dehydrogenase, encoded by WP_047196411.1.